A KEGG organism pathway
Organism: Polaribacter sp. BM10 (Prokaryotes > Bacteria > Bacteroidota > Polaribacter)
Projected from a reference pathway through KEGG orthologs, so not all of it need apply to this organism.

Reaction sequence 1:
Step 1: D-Ribulose 5-phosphate => D-Arabinose 5-phosphate. D-Arabinose 5-phosphate <=> D-Ribulose 5-phosphate (R01530, EC 5.3.1.13). Catalysed by arabinose-5-phosphate isomerase: BXQ17_03770.
Step 2: D-Arabinose 5-phosphate => 3-Deoxy-D-manno-octulosonate 8-phosphate. 3-Deoxy-D-manno-octulosonate 8-phosphate + Orthophosphate <=> Phosphoenolpyruvate + D-Arabinose 5-phosphate + H2O (R03254, EC 2.5.1.55). Catalysed by 2-dehydro-3-deoxyphosphooctonate aldolase (KDO 8-P synthase): BXQ17_06650.
Step 3: 3-Deoxy-D-manno-octulosonate 8-phosphate => 3-Deoxy-D-manno-octulosonate. 3-Deoxy-D-manno-octulosonate 8-phosphate + H2O <=> 3-Deoxy-D-manno-octulosonate + Orthophosphate (R03350, EC 3.1.3.45). Catalysed by 3-deoxy-D-manno-octulosonate 8-phosphate phosphatase (KDO 8-P phosphatase): BXQ17_04085.
Step 4: 3-Deoxy-D-manno-octulosonate => CMP-3-deoxy-D-manno-octulosonate. CTP + 3-Deoxy-D-manno-octulosonate <=> Diphosphate + CMP-3-deoxy-D-manno-octulosonate (R03351, EC 2.7.7.38). Catalysed by 3-deoxy-manno-octulosonate cytidylyltransferase (CMP-KDO synthetase): BXQ17_01740.

Reaction sequence 2:
Step 1: D-Glucose 1-phosphate => dTDP-glucose. dTTP + D-Glucose 1-phosphate <=> Diphosphate + dTDP-glucose (R02328, EC 2.7.7.24). Catalysed by glucose-1-phosphate thymidylyltransferase: BXQ17_09060, BXQ17_09155.
Step 2: dTDP-glucose => dTDP-4-oxo-6-deoxy-D-glucose. dTDP-glucose <=> dTDP-4-oxo-6-deoxy-D-glucose + H2O (R06513, EC 4.2.1.46). Catalysed by dTDP-glucose 4,6-dehydratase: BXQ17_09160.
Step 3: dTDP-4-oxo-6-deoxy-D-glucose <=> dTDP-4-dehydro-beta-L-rhamnose (R06514, EC 5.1.3.13). Catalysed by dTDP-4-dehydrorhamnose 3,5-epimerase: BXQ17_09150.
Step 4: dTDP-4-dehydro-beta-L-rhamnose => dTDP-L-rhamnose. dTDP-L-rhamnose + NADP+ <=> dTDP-4-dehydro-beta-L-rhamnose + NADPH + H+ (R02777, EC 1.1.1.133). Catalysed by dTDP-4-dehydrorhamnose reductase: BXQ17_00850.

Reaction sequence 3:
Step 1: UDP-N-acetyl-alpha-D-glucosamine => UDP-N-acetyl-2-amino-2-deoxy-D-glucuronate. UDP-N-acetyl-alpha-D-glucosamine + 2 NAD+ + H2O <=> UDP-N-acetyl-2-amino-2-deoxy-D-glucuronate + 2 NADH + 2 H+ (R00421, EC 1.1.1.136). Catalysed by UDP-N-acetyl-D-glucosamine/UDP-N-acetyl-D-galactosamine dehydrogenase: BXQ17_13890.
Step 2: UDP-N-acetyl-2-amino-2-deoxy-D-glucuronate <=> UDP-N-acetyl-D-galactosaminuronic acid (R08706, EC 5.1.3.45). Catalysed by UDP-N-acetylglucosamine/UDP-N-acetyl-alpha-D-glucosaminouronate 4-epimerase: BXQ17_13885.
Step 3: From the substrate of step 1: UDP-N-acetyl-alpha-D-glucosamine <=> UDP-N-acetyl-D-galactosamine (R00418, EC 5.1.3.7). Catalysed by UDP-N-acetylglucosamine/UDP-N-acetyl-alpha-D-glucosaminouronate 4-epimerase: BXQ17_13885.
Step 4: UDP-N-acetyl-D-galactosamine => UDP-N-acetyl-D-galactosaminuronic acid. UDP-N-acetyl-D-galactosamine + 2 NAD+ + H2O <=> UDP-N-acetyl-D-galactosaminuronic acid + 2 NADH + 2 H+ (R06894, EC 1.1.1.-). Catalysed by UDP-N-acetyl-D-glucosamine/UDP-N-acetyl-D-galactosamine dehydrogenase: BXQ17_13890.

Reaction sequence 4:
Step 1: alpha-D-Galactose => alpha-D-Galactose 1-phosphate. ATP + alpha-D-Galactose <=> ADP + alpha-D-Galactose 1-phosphate (R01092, EC 2.7.1.6). Catalysed by galactokinase: BXQ17_12175.
Step 2: alpha-D-Galactose 1-phosphate => UDP-alpha-D-galactose. UDP-glucose + alpha-D-Galactose 1-phosphate <=> D-Glucose 1-phosphate + UDP-alpha-D-galactose (R00955, EC 2.7.7.12). Catalysed by UDPglucose--hexose-1-phosphate uridylyltransferase: BXQ17_12170.

Reaction sequence 5:
Step 1: GDP-mannose => GDP-4-dehydro-6-deoxy-D-mannose. GDP-mannose <=> GDP-4-dehydro-6-deoxy-D-mannose + H2O (R00888, EC 4.2.1.47). Catalysed by GDPmannose 4,6-dehydratase: BXQ17_13920.
Step 2: GDP-4-dehydro-6-deoxy-D-mannose => GDP-L-fucose. GDP-L-fucose + NADP+ <=> GDP-4-dehydro-6-deoxy-D-mannose + NADPH + H+ (R05692, EC 1.1.1.271). Catalysed by GDP-L-fucose synthase: BXQ17_13915.

Reaction sequence 6 (genes listed for only part of it):
Step 1: D-Fructose 6-phosphate => D-Glucosamine 6-phosphate. L-Glutamine + D-Fructose 6-phosphate <=> L-Glutamate + D-Glucosamine 6-phosphate (R00768, EC 2.6.1.16). Catalysed by glutamine---fructose-6-phosphate transaminase (isomerizing): BXQ17_11385.
Step 2: D-Glucosamine 6-phosphate => alpha-D-Glucosamine 1-phosphate. Reaction R02060. No gene is listed for this step.
Step 3: alpha-D-Glucosamine 1-phosphate => N-Acetyl-alpha-D-glucosamine 1-phosphate. Reaction R05332. No gene is listed for this step.
Step 4: N-Acetyl-alpha-D-glucosamine 1-phosphate => UDP-N-acetyl-alpha-D-glucosamine. Reaction R00416. No gene is listed for this step.
Step 5: UDP-N-acetyl-alpha-D-glucosamine => UDP-N-acetyl-3-(1-carboxyvinyl)-D-glucosamine. Phosphoenolpyruvate + UDP-N-acetyl-alpha-D-glucosamine <=> UDP-N-acetyl-3-(1-carboxyvinyl)-D-glucosamine + Orthophosphate (R00660, EC 2.5.1.7). Catalysed by UDP-N-acetylglucosamine 1-carboxyvinyltransferase: BXQ17_02230.
Step 6: UDP-N-acetyl-3-(1-carboxyvinyl)-D-glucosamine => UDP-N-acetylmuramate. UDP-N-acetylmuramate + NAD+ <=> UDP-N-acetyl-3-(1-carboxyvinyl)-D-glucosamine + NADH + H+ (R03191, EC 1.3.1.98). Catalysed by UDP-N-acetylmuramate dehydrogenase: BXQ17_01705. Alternatively: UDP-N-acetylmuramate + NADP+ <=> UDP-N-acetyl-3-(1-carboxyvinyl)-D-glucosamine + NADPH + H+ (R03192, EC 1.3.1.98). Catalysed by UDP-N-acetylmuramate dehydrogenase: BXQ17_01705.

Reaction sequence 7 (genes listed for only part of it):
Step 1: UDP-N-acetyl-alpha-D-glucosamine => UDP-N-acetyl-2-amino-2-deoxy-D-glucuronate. Reaction R00421 (BXQ17_13890), as in step 1 of reaction sequence 3.
Step 2: UDP-N-acetyl-2-amino-2-deoxy-D-glucuronate => UDP-2-acetamido-2-deoxy-alpha-D-ribo-hex-3-uluronate. UDP-N-acetyl-2-amino-2-deoxy-D-glucuronate + NAD+ <=> UDP-2-acetamido-2-deoxy-alpha-D-ribo-hex-3-uluronate + NADH + H+ (R10140, EC 1.1.1.335). Catalysed by UDP-N-acetyl-2-amino-2-deoxyglucuronate dehydrogenase: BXQ17_13895.
Step 3: UDP-2-acetamido-2-deoxy-alpha-D-ribo-hex-3-uluronate => UDP-2-acetamido-3-amino-2,3-dideoxy-alpha-D-glucuronate. UDP-2-acetamido-2-deoxy-alpha-D-ribo-hex-3-uluronate + L-Glutamate <=> UDP-2-acetamido-3-amino-2,3-dideoxy-alpha-D-glucuronate + 2-Oxoglutarate (R10141, EC 2.6.1.98). Catalysed by UDP-2-acetamido-2-deoxy-ribo-hexuluronate aminotransferase: BXQ17_06925.
Step 4: UDP-2-acetamido-3-amino-2,3-dideoxy-alpha-D-glucuronate => UDP-2,3-diacetamido-2,3-dideoxy-alpha-D-glucuronate. Acetyl-CoA + UDP-2-acetamido-3-amino-2,3-dideoxy-alpha-D-glucuronate <=> CoA + UDP-2,3-diacetamido-2,3-dideoxy-alpha-D-glucuronate (R10100, EC 2.3.1.201). Catalysed by UDP-2-acetamido-3-amino-2,3-dideoxy-glucuronate N-acetyltransferase: BXQ17_11425.
Step 5: UDP-2,3-diacetamido-2,3-dideoxy-alpha-D-glucuronate => UDP-2,3-diacetamido-2,3-dideoxy-alpha-D-mannuronate. Reaction R09600. No gene is listed for this step.

Reaction sequence 8 (genes listed for only part of it):
Step 1: D-Fructose 6-phosphate <=> D-Mannose 6-phosphate. D-Mannose 6-phosphate <=> D-Fructose 6-phosphate (R00772, EC 5.3.1.8). Catalysed by mannose-6-phosphate isomerase: BXQ17_03605.
Step 2: D-Mannose 6-phosphate <=> D-Mannose 1-phosphate (R01818, EC 5.4.2.8). Catalysed by phosphomannomutase: BXQ17_05455.
Step 3: D-Mannose 1-phosphate => GDP-mannose. Reaction R00885. No gene is listed for this step.
Step 4: GDP-mannose => GDP-4-dehydro-6-deoxy-D-mannose. Reaction R00888 (BXQ17_13920), as in step 1 of reaction sequence 5.
Step 5: GDP-4-dehydro-6-deoxy-D-mannose => GDP-4-amino-4,6-dideoxy-alpha-D-mannose. GDP-4-amino-4,6-dideoxy-alpha-D-mannose + 2-Oxoglutarate <=> GDP-4-dehydro-6-deoxy-D-mannose + L-Glutamate (R10460, EC 2.6.1.102). Catalysed by perosamine synthetase: BXQ17_13940.

Reaction sequence 9 (genes listed for only part of it):
Step 1: UDP-N-acetyl-alpha-D-glucosamine => N-Acetyl-D-mannosamine. UDP-N-acetyl-alpha-D-glucosamine + H2O <=> N-Acetyl-D-mannosamine + UDP (R00414, EC 3.2.1.183). Catalysed by UDP-N-acetylglucosamine 2-epimerase (hydrolysing): BXQ17_03860.
Step 2: N-Acetyl-D-mannosamine => N-Acetylneuraminate. N-Acetylneuraminate + Orthophosphate <=> N-Acetyl-D-mannosamine + Phosphoenolpyruvate + H2O (R01804, EC 2.5.1.56). Catalysed by N-acetylneuraminate synthase: BXQ17_03870.
Step 3: N-Acetylneuraminate <=> CMP-N-acetylneuraminate. Reaction R01117. No gene is listed for this step.

Reaction sequence 10 (genes listed for only part of it):
Step 1: UDP-glucose => UDP-glucuronate. UDP-glucose + H2O + 2 NAD+ <=> UDP-glucuronate + 2 NADH + 2 H+ (R00286, EC 1.1.1.22). Catalysed by UDPglucose 6-dehydrogenase: BXQ17_13910.
Step 2: UDP-glucuronate => UDP-D-xylose. UDP-glucuronate <=> UDP-D-xylose + CO2 (R01384, EC 4.1.1.35). Catalysed by UDP-glucuronate decarboxylase: BXQ17_03890.
Step 3: UDP-D-xylose <=> UDP-L-arabinose. Reaction R01473. No gene is listed for this step.

Reaction sequence 11 (genes listed for only part of it):
Step 1: UDP-N,N'-diacetylbacillosamine => 2,4-Diacetamido-2,4,6-trideoxy-D-mannopyranose. Reaction R10187. No gene is listed for this step.
Step 2: 2,4-Diacetamido-2,4,6-trideoxy-D-mannopyranose => N,N'-Diacetyllegionaminate. 2,4-Diacetamido-2,4,6-trideoxy-D-mannopyranose + Phosphoenolpyruvate + H2O <=> N,N'-Diacetyllegionaminate + Orthophosphate (R10304, EC 2.5.1.101). Catalysed by N,N'-diacetyllegionaminate synthase: BXQ17_13925.
Step 3: N,N'-Diacetyllegionaminate => CMP-N,N'-diacetyllegionaminate. CTP + N,N'-Diacetyllegionaminate <=> CMP-N,N'-diacetyllegionaminate + Diphosphate (R10182, EC 2.7.7.82). Catalysed by CMP-N,N'-diacetyllegionaminic acid synthase: BXQ17_03855, BXQ17_13945.

Further reactions:
* N-Acetyl-D-mannosamine 6-phosphate => N-Acetylneuraminate 9-phosphate. N-Acetylneuraminate 9-phosphate + Orthophosphate <=> N-Acetyl-D-mannosamine 6-phosphate + Phosphoenolpyruvate + H2O (R04435, EC 2.5.1.56). Catalysed by N-acetylneuraminate synthase: BXQ17_03870.
* 1,6-Anhydro-N-acetyl-beta-muramate => N-Acetylmuramic acid 6-phosphate. ATP + 1,6-Anhydro-N-acetyl-beta-muramate + H2O <=> ADP + N-Acetylmuramic acid 6-phosphate (R12755, EC 2.7.1.170). Catalysed by anhydro-N-acetylmuramic acid kinase: BXQ17_13840.
* alpha-D-Glucose 6-phosphate => D-Glucose 1-phosphate. D-Glucose 1-phosphate <=> alpha-D-Glucose 6-phosphate (R00959, EC 5.4.2.2). Catalysed by phosphoglucomutase: BXQ17_05195.
* UDP-glucose <=> UDP-alpha-D-galactose (R00291, EC 5.1.3.2). Catalysed by UDP-glucose 4-epimerase: BXQ17_02120, BXQ17_06930, BXQ17_12190.
* D-Glucose 1-phosphate => ADP-glucose. ATP + D-Glucose 1-phosphate <=> Diphosphate + ADP-glucose (R00948, EC 2.7.7.27). Catalysed by glucose-1-phosphate adenylyltransferase: BXQ17_13740.
* alpha-D-Glucose 6-phosphate <=> D-Fructose 6-phosphate (R13199, EC 5.3.1.9). Catalysed by glucose-6-phosphate isomerase: BXQ17_09505.
* D-Fructose => D-Fructose 6-phosphate. ATP + D-Fructose <=> ADP + D-Fructose 6-phosphate (R00760, EC 2.7.1.4). Catalysed by fructokinase: BXQ17_11540.

This pathway is Biosynthesis of nucleotide sugars - Polaribacter sp. BM10.
KEGG pathway pola01250
Class: Pathway map

Modules complete in this genome:
* CMP-KDO biosynthesis, ribulose-5P => CMP-KDO (M00063)
* UDP-Gal biosynthesis, Gal => UDP-Gal (M00554)
* dTDP-L-Rha biosynthesis, Glc-1P => dTDP-L-Rha (M00793)
* GDP-L-Fuc biosynthesis, GDP-Man => GDP-L-Fuc (M01016)
* UDP-GalNAcA biosynthesis, UDP-GlcNAc => UDP-GalNAcA (M01036)
